Salmonella_SEED_model (hariszaf/Salmonella-infantis-GEM): Pyrimidine metabolism
Organism: an organism or community that the file does not name
63 reactions and 43 genes.
The model file names no subsystems; reactions are grouped by the subsystem or pathway that their identifiers have in BiGG, VMH, KEGG or MetaCyc, so a group may be only a fragment of its pathway.

1. ATP:CMP phosphotransferase, EC 2.7.4.14, 2.7.4.25
   ATP + CMP + H+ ⇌ ADP + CDP  (cytosol_0)
   Genes: fig|6666666.963724.peg.1901

2. 2'-Deoxycytidine diphosphate:oxidized-thioredoxin 2'-oxidoreductase, EC 1.17.4.1
   CDP + trdrd → H2O + dCDP + trdox  (cytosol_0)
   Genes: fig|6666666.963724.peg.3724 or (fig|6666666.963724.peg.1047 and fig|6666666.963724.peg.1045 and fig|6666666.963724.peg.1046) or fig|6666666.963724.peg.3723

3. ATP dCDP phosphotransferase, EC 2.7.4.6
   ATP + dCDP ⇌ ADP + dCTP  (cytosol_0)
   Genes: fig|6666666.963724.peg.1521

4. dCTP:cytidine 5'-phosphotransferase, EC 2.7.1.48
   dCTP + Cytidine ⇌ CMP + H+ + dCDP  (cytosol_0)
   Genes: fig|6666666.963724.peg.1231

5. ATP dCMP phosphotransferase, EC 2.7.4.14, 2.7.4.25
   ATP + H+ + dCMP ⇌ ADP + dCDP  (cytosol_0)
   Genes: fig|6666666.963724.peg.1901

6. dCTP:uridine 5'-phosphotransferase, EC 2.7.1.48
   Uridine + dCTP ⇌ H+ + UMP + dCDP  (cytosol_0)
   Genes: fig|6666666.963724.peg.1231

7. dATP:uridine 5'-phosphotransferase, EC 2.7.1.48
   dATP + Uridine ⇌ H+ + UMP + dADP  (cytosol_0)
   Genes: fig|6666666.963724.peg.1231

8. dTTP:uridine 5'-phosphotransferase, EC 2.7.1.48
   Uridine + TTP ⇌ H+ + UMP + dTDP  (cytosol_0)
   Genes: fig|6666666.963724.peg.1231

9. Uridine 5'-monophosphate phosphohydrolase, EC 3.1.3.5
   H2O + UMP → Phosphate + Uridine  (cytosol_0)
   Genes: fig|6666666.963724.peg.4000 or fig|6666666.963724.peg.3394 or fig|6666666.963724.peg.3583

10. UTP:uridine 5'-phosphotransferase, EC 2.7.1.48
   UTP + Uridine ⇌ UDP + H+ + UMP  (cytosol_0)
   Genes: fig|6666666.963724.peg.1231

11. dGTP:uridine 5'-phosphotransferase, EC 2.7.1.48
   dGTP + Uridine ⇌ H+ + UMP + dGDP  (cytosol_0)
   Genes: fig|6666666.963724.peg.1231

12. GTP:uridine 5'-phosphotransferase, EC 2.7.1.48
   GTP + Uridine ⇌ GDP + H+ + UMP  (cytosol_0)
   Genes: fig|6666666.963724.peg.2234 or fig|6666666.963724.peg.1231

13. ATP UMP phosphotransferase, EC 2.7.4.14, 2.7.4.22, 2.7.4.4
   ATP + H+ + UMP ⇌ ADP + UDP  (cytosol_0)
   Genes: fig|6666666.963724.peg.2513 or fig|6666666.963724.peg.3992 or fig|6666666.963724.peg.3759

14. ATP:uridine 5'-phosphotransferase, EC 2.7.1.48
   ATP + Uridine ⇌ ADP + H+ + UMP  (cytosol_0)
   Genes: fig|6666666.963724.peg.2234 or fig|6666666.963724.peg.1231

15. dUTP:uridine 5'-phosphotransferase, EC 2.7.1.48
   Uridine + dUTP ⇌ H+ + UMP + dUDP  (cytosol_0)
   Genes: fig|6666666.963724.peg.1231

16. ITP:uridine 5'-phosphotransferase, EC 2.7.1.48
   ITP + Uridine ⇌ H+ + IDP + UMP  (cytosol_0)
   Genes: fig|6666666.963724.peg.2234 or fig|6666666.963724.peg.1231

17. ITP:cytidine 5'-phosphotransferase, EC 2.7.1.48
   ITP + Cytidine ⇌ CMP + H+ + IDP  (cytosol_0)
   Genes: fig|6666666.963724.peg.1901 or fig|6666666.963724.peg.1231

18. dUTP:cytidine 5'-phosphotransferase, EC 2.7.1.48
   dUTP + Cytidine ⇌ CMP + H+ + dUDP  (cytosol_0)
   Genes: fig|6666666.963724.peg.1231

19. ATP dUDP phosphotransferase, EC 2.7.4.6
   ATP + dUDP ⇌ ADP + dUTP  (cytosol_0)
   Genes: fig|6666666.963724.peg.1521

20. dUTP nucleotidohydrolase, EC 3.6.1.19, 3.6.1.23
   H2O + dUTP → PPi + 2 H+ + dUMP  (cytosol_0)
   Genes: fig|6666666.963724.peg.1927 or fig|6666666.963724.peg.2265

21. ATP:deoxyuridine 5'-phosphotransferase, EC 2.7.1.21
   ATP + Deoxyuridine ⇌ ADP + H+ + dUMP  (cytosol_0)
   Genes: fig|6666666.963724.peg.4373

22. dCTP aminohydrolase (dUMP-forming), EC 3.5.4.30
   2 H2O + dCTP ⇌ PPi + NH3 + H+ + dUMP  (cytosol_0)
   Genes: fig|6666666.963724.peg.2168

23. ATP dUMP phosphotransferase, EC 2.7.4.4, 2.7.4.9
   ATP + H+ + dUMP ⇌ ADP + dUDP  (cytosol_0)
   Genes: fig|6666666.963724.peg.2513 or fig|6666666.963724.peg.3759

24. 2 Deoxyuridine 5 monophosphate phosphohydrolase, EC 3.1.3.5
   H2O + dUMP → Phosphate + Deoxyuridine  (cytosol_0)
   Genes: fig|6666666.963724.peg.4000 or fig|6666666.963724.peg.3583 or fig|6666666.963724.peg.3394

25. deoxyuridine:orthophosphate 2-deoxy-D-ribosyltransferase, EC 2.4.2.1, 2.4.2.23, 2.4.2.3
   Phosphate + Deoxyuridine ⇌ Uracil + deoxyribose-1-phosphate  (cytosol_0)
   Genes: fig|6666666.963724.peg.3521

26. UMP diphosphate phospho alpha D ribosyltransferase, EC 2.4.2.9
   Uracil + PRPP → PPi + H+ + UMP  (cytosol_0)
   Genes: fig|6666666.963724.peg.2766 and unknown gene

27. Uridine phosphate alpha D ribosyltransferase, EC 2.4.2.2, 2.4.2.3
   Phosphate + Uridine ⇌ Uracil + Ribose 1-phosphate  (cytosol_0)
   Genes: fig|6666666.963724.peg.3279

28. thymidine phosphate deoxy alpha D ribosyltransferase, EC 2.4.2.2, 2.4.2.4
   Phosphate + Thymidine ⇌ Thymine + deoxyribose-1-phosphate  (cytosol_0)
   Genes: fig|6666666.963724.peg.3519

29. 5,10-Methylenetetrahydrofolate:dUMP C-methyltransferase, EC 2.1.1.45
   5-10-Methylenetetrahydrofolate + dUMP → dTMP + Dihydrofolate  (cytosol_0)
   Genes: fig|6666666.963724.peg.1254

30. Thymidylate 5'-phosphohydrolase, EC 3.1.3.35, 3.1.3.5
   H2O + dTMP → Phosphate + Thymidine  (cytosol_0)
   Genes: fig|6666666.963724.peg.3394 or fig|6666666.963724.peg.3583 or fig|6666666.963724.peg.4000

31. ATP:thymidine 5'-phosphotransferase, EC 2.7.1.21
   ATP + Thymidine ⇌ ADP + H+ + dTMP  (cytosol_0)
   Genes: fig|6666666.963724.peg.4373

32. ATP:dTMP phosphotransferase, EC 2.7.4.12, 2.7.4.13, 2.7.4.9
   ATP + H+ + dTMP ⇌ ADP + dTDP  (cytosol_0)
   Genes: fig|6666666.963724.peg.552

33. dTTP:cytidine 5'-phosphotransferase, EC 2.7.1.48
   TTP + Cytidine ⇌ CMP + H+ + dTDP  (cytosol_0)
   Genes: fig|6666666.963724.peg.1231

34. ATP dTDP phosphotransferase, EC 2.7.4.6
   ATP + dTDP ⇌ ADP + TTP  (cytosol_0)
   Genes: fig|6666666.963724.peg.1521

35. dGTP:cytidine 5'-phosphotransferase, EC 2.7.1.48
   dGTP + Cytidine ⇌ CMP + H+ + dGDP  (cytosol_0)
   Genes: fig|6666666.963724.peg.1231

36. dATP:cytidine 5'-phosphotransferase, EC 2.7.1.48
   dATP + Cytidine ⇌ CMP + H+ + dADP  (cytosol_0)
   Genes: fig|6666666.963724.peg.1231

37. dCTP aminohydrolase, EC 3.5.4.13
   H2O + H+ + dCTP → NH3 + dUTP  (cytosol_0)
   Genes: fig|6666666.963724.peg.2235

38. NADPH oxidized thioredoxin oxidoreductase, EC 1.6.4.5, 1.8.1.9
   NADPH + H+ + trdox ⇌ NADP + trdrd  (cytosol_0)
   Genes: fig|6666666.963724.peg.1782

39. 2 Deoxyuridine 5 triphosphate oxydized thioredoxin 2 oxidoreductase, EC 1.17.4.2
   CTP + trdrd → H2O + dCTP + trdox  (cytosol_0)
   Genes: fig|6666666.963724.peg.4184

40. 2 Deoxyuridine 5 triphosphate oxydized thioredoxin 2 oxidoreductase, EC 1.17.4.2
   UTP + trdrd → H2O + dUTP + trdox  (cytosol_0)
   Genes: fig|6666666.963724.peg.4184

41. 2 Deoxyuridine 5 diphosphate oxidized thioredoxin 2 oxidoreductase, EC 1.17.4.1
   UDP + trdrd → H2O + dUDP + trdox  (cytosol_0)
   Genes: fig|6666666.963724.peg.3724 or (fig|6666666.963724.peg.1046 and fig|6666666.963724.peg.1047 and fig|6666666.963724.peg.1045) or fig|6666666.963724.peg.3723

42. ATP CDP phosphotransferase, EC 2.7.4.6
   ATP + CDP ⇌ ADP + CTP  (cytosol_0)
   Genes: fig|6666666.963724.peg.1521

43. UTP:ammonia ligase(ADP-forming), EC 6.3.4.2
   ATP + NH3 + UTP ⇌ ADP + Phosphate + CTP + 2 H+  (cytosol_0)
   Genes: fig|6666666.963724.peg.1203 or fig|6666666.963724.peg.2345

44. CTP aminohydrolase, EC 3.5.4.13
   H2O + CTP + H+ → NH3 + UTP  (cytosol_0)
   Genes: fig|6666666.963724.peg.2235

45. UTP L glutamine amido ligase ADP forming, EC 6.3.4.2
   H2O + ATP + L-Glutamine + UTP → ADP + Phosphate + L-Glutamate + CTP + 2 H+  (cytosol_0)
   Genes: fig|6666666.963724.peg.1203 or fig|6666666.963724.peg.2345

46. UTP:cytidine 5'-phosphotransferase, EC 2.7.1.48
   UTP + Cytidine ⇌ UDP + CMP + H+  (cytosol_0)
   Genes: fig|6666666.963724.peg.2234 or fig|6666666.963724.peg.1231

47. ATP UDP phosphotransferase, EC 2.7.4.6
   ATP + UDP ⇌ ADP + UTP  (cytosol_0)
   Genes: fig|6666666.963724.peg.1521

48. 2'-Deoxycytidine 5'-monophosphate phosphohydrolase, EC 3.1.3.-, 3.1.3.5
   H2O + dCMP → Phosphate + Deoxycytidine  (cytosol_0)
   Genes: fig|6666666.963724.peg.4000 or fig|6666666.963724.peg.3583 or fig|6666666.963724.peg.3394

49. Deoxycytidine aminohydrolase, EC 3.5.4.14, 3.5.4.5
   H2O + H+ + Deoxycytidine → NH3 + Deoxyuridine  (cytosol_0)
   Genes: fig|6666666.963724.peg.2168 or fig|6666666.963724.peg.4048

50. Cytosine aminohydrolase, EC 3.5.4.1
   H2O + H+ + Cytosine → NH3 + Uracil  (cytosol_0)
   Genes: fig|6666666.963724.peg.4102

51. UDP glucose glucophosphohydrolase, EC 3.6.1.45, 3.6.1.8, 3.6.1.9
   H2O + UDP-glucose → 2 H+ + Glucose-1-phosphate + UMP  (cytosol_0)
   Genes: fig|6666666.963724.peg.4000

52. Orotidine 5 phosphate diphosphate phospho alpha D ribosyl transferase, EC 2.4.2.10
   PRPP + Orotate → PPi + H+ + Orotidylic acid  (cytosol_0)
   Genes: fig|6666666.963724.peg.1925 or fig|6666666.963724.peg.2887

53. orotidine 5 phosphate carboxy lyase UMP forming, EC 4.1.1.23
   H+ + Orotidylic acid → CO2 + UMP  (cytosol_0)
   Genes: fig|6666666.963724.peg.4328

54. (S)-Dihydroorotate amidohydrolase, EC 3.5.2.3
   H2O + S-Dihydroorotate ⇌ H+ + N-Carbamoyl-L-aspartate  (cytosol_0)
   Genes: fig|6666666.963724.peg.517 or fig|6666666.963724.peg.4245

55. 2',3'-Cyclic CMP 3'-nucleotidohydrolase, EC 3.1.4.16
   H2O + 2',3'-Cyclic CMP → H+ + 3'-CMP  (cytosol_0)
   Genes: fig|6666666.963724.peg.2998

56. Cytidine-5'-monophosphate phosphohydrolase, EC 3.1.3.5, 3.1.3.91
   H2O + CMP → Phosphate + Cytidine  (cytosol_0)
   Genes: fig|6666666.963724.peg.4000 or fig|6666666.963724.peg.3394 or fig|6666666.963724.peg.3583

57. GTP:cytidine 5'-phosphotransferase, EC 2.7.1.-, 2.7.1.48
   GTP + Cytidine ⇌ GDP + CMP + H+  (cytosol_0)
   Genes: fig|6666666.963724.peg.2234 or fig|6666666.963724.peg.1231

58. ATP:cytidine 5'-phosphotransferase, EC 2.7.1.-, 2.7.1.213, 2.7.1.48
   ATP + Cytidine ⇌ ADP + CMP + H+  (cytosol_0)
   Genes: fig|6666666.963724.peg.2234 or fig|6666666.963724.peg.1231

59. Cytidine aminohydrolase, EC 3.5.4.5
   H2O + H+ + Cytidine → NH3 + Uridine  (cytosol_0)
   Genes: fig|6666666.963724.peg.2168 or fig|6666666.963724.peg.4048

60. 2',3'-Cyclic UMP 3'-nucleotidohydrolase, EC 3.1.4.16
   H2O + 2',3'-Cyclic UMP → H+ + 3'-UMP  (cytosol_0)
   Genes: fig|6666666.963724.peg.2998

61. 5-Methylcytosine aminohydrolase, EC 3.5.4.1
   H2O + H+ + 5-Methylcytosine → NH3 + Thymine  (cytosol_0)
   Genes: fig|6666666.963724.peg.4102

62. hydrogen carbonate L glutamine amido ligase ADP forming carbamate phosphorylating, EC 6.3.5.5
   H2O + 2 ATP + L-Glutamine + H2CO3 → 2 ADP + Phosphate + L-Glutamate + 2 H+ + Carbamoylphosphate  (cytosol_0)
   Genes: fig|6666666.963724.peg.2365 and (fig|6666666.963724.peg.1000 or fig|6666666.963724.peg.2366)

63. Carbamoyl-phosphate:L-aspartate carbamoyltransferase, EC 2.1.3.2
   L-Aspartate + Carbamoylphosphate → Phosphate + H+ + N-Carbamoyl-L-aspartate  (cytosol_0)
   Genes: fig|6666666.963724.peg.4174 or fig|6666666.963724.peg.4175

Genes: fig|6666666.963724.peg.1901, fig|6666666.963724.peg.1521, fig|6666666.963724.peg.1231, fig|6666666.963724.peg.4000, fig|6666666.963724.peg.3583, fig|6666666.963724.peg.3394, fig|6666666.963724.peg.4184, fig|6666666.963724.peg.4328, fig|6666666.963724.peg.4102, fig|6666666.963724.peg.1925, fig|6666666.963724.peg.2887, fig|6666666.963724.peg.517, fig|6666666.963724.peg.4245, fig|6666666.963724.peg.2234, fig|6666666.963724.peg.2998, fig|6666666.963724.peg.3519, fig|6666666.963724.peg.4373, fig|6666666.963724.peg.2766, fig|6666666.963724.peg.1203, fig|6666666.963724.peg.2345, fig|6666666.963724.peg.4174, fig|6666666.963724.peg.4175, fig|6666666.963724.peg.2235, fig|6666666.963724.peg.2365, fig|6666666.963724.peg.1000, fig|6666666.963724.peg.2366, fig|6666666.963724.peg.2168, fig|6666666.963724.peg.3279, fig|6666666.963724.peg.2513, fig|6666666.963724.peg.3759, fig|6666666.963724.peg.4048, fig|6666666.963724.peg.3724, fig|6666666.963724.peg.1047, fig|6666666.963724.peg.1045, fig|6666666.963724.peg.1046, fig|6666666.963724.peg.3723, fig|6666666.963724.peg.3992, fig|6666666.963724.peg.3521, fig|6666666.963724.peg.1927, fig|6666666.963724.peg.2265, fig|6666666.963724.peg.552, fig|6666666.963724.peg.1782, fig|6666666.963724.peg.1254